One subsystem of 521097.5 (emmamglass/Bacterial_Pathogens_GENRE_Database), a genome-scale metabolic model of Capnocytophaga ochracea DSM 7271: 7 reactions and 8 genes.
The model file names no subsystems; reactions are grouped by the subsystem or pathway that their identifiers have in BiGG, VMH, KEGG or MetaCyc, so a group may be only a fragment of its pathway.
Identifiers like coc:Coch_0920 are KEGG genes, often of other species, which seem to stand in for this genome's matching genes.

1. glycine oxidase, EC 1.4.3.19
   Glycine → Iminoglycine + 2 H+  (cytosol)
   Genes: coc:Coch_0920

2. 1-Deoxy-D-Xylulose-5-Phosphate Synthase, EC 2.2.1.7
   Pyruvate + H+ + Glyceraldehyde3-phosphate → 1-deoxy-D-xylulose5-phosphate + CO2  (cytosol)
   Genes: coc:Coch_1331

3. Hydroxymethylpyrimidine Kinase (Phosphorylating), EC 2.7.1.49
   Toxopyrimidine + ATP ⇌ ADP + H+ + 4-Amino-5-phosphomethyl-2-methylpyrimidine  (cytosol)
   Genes: poc:NCTC13071_01764 or pdn:HMPREF9137_0302

4. Hydroxymethylpyrimidine Phosphokinase, EC 2.7.4.7
   4-Amino-5-phosphomethyl-2-methylpyrimidine + ATP ⇌ 4-Amino-2-methyl-5-diphosphomethylpyrimidine + ADP  (cytosol)
   Genes: poc:NCTC13071_01764 or pdn:HMPREF9137_0302

5. Rxnqt-4191.D, EC 3.1.3.-, 3.1.3.100, 3.1.3.2
   Thiamine phosphate + H2O → Thiamin + Phosphate + H+  (cytosol)
   Genes: coc:Coch_0399 or coc:Coch_0355 or psuu:Psuf_007680

6. ATP:thiamin-phosphate phosphotransferase, EC 2.7.4.16
   ATP + Thiamine phosphate → ADP + TPP  (cytosol)
   Genes: coc:Coch_0398

7. Thiamin Diphosphate Phosphohydrolase, EC 3.6.1.15
   H2O + TPP ⇌ Phosphate + H+ + Thiamine phosphate  (cytosol)
   Genes: coc:Coch_0355 or psuu:Psuf_007680

Subsystem: Thiamine metabolism